Cardiolipin Biosynthesis CL(18:1(9Z)/22:5(4Z,7Z,10Z,13Z,16Z)/20:4(5Z,8Z,11Z,14Z)/20:2(11Z,14Z)) (SMP0655012)

Organism: Rattus norvegicus
Category: Metabolite Pathway / Metabolic

Summary
Cardiolipin (CL) is an important component of the inner mitochondrial membrane where it constitutes about 20% of the total lipid composition. It is essential for the optimal function of numerous enzymes that are involved in mitochondrial energy metabolism (Wikipedia). Cardiolipin biosynthesis occurs mainly in the mitochondria, but there also exists an alternative synthesis route for CDP-diacylglycerol that takes place in the endoplasmic reticulum. This second route may supplement this pathway. All membrane-localized enzymes are coloured dark green in the image. First, dihydroxyacetone phosphate (or glycerone phosphate) from glycolysis is used by the cytosolic enzyme glycerol-3-phosphate dehydrogenase [NAD(+)] to synthesize sn-glycerol 3-phosphate. Second, the mitochondrial outer membrane enzyme glycerol-3-phosphate acyltransferase esterifies an acyl-group to the sn-1 position of sn-glycerol 3-phosphate to form 1-acyl-sn-glycerol 3-phosphate (lysophosphatidic acid or LPA). Third, the enzyme 1-acyl-sn-glycerol-3-phosphate acyltransferase converts LPA into phosphatidic acid (PA or 1,2-diacyl-sn-glycerol 3-phosphate) by esterifying an acyl-group to the sn-2 position of the glycerol backbone. PA is then transferred to the inner mitochondrial membrane to continue cardiolipin synthesis. Fourth, magnesium-dependent phosphatidate cytidylyltransferase catalyzes the conversion of PA into CDP-diacylglycerol. Fifth, CDP-diacylglycerol--glycerol-3-phosphate 3-phosphatidyltransferase synthesizes phosphatidylglycerophosphate (PGP). Sixth, phosphatidylglycerophosphatase and protein-tyrosine phosphatase dephosphorylates PGP to form phosphatidylglycerol (PG). Last, cardiolipin synthase catalyzes the synthesis of cardiolipin by transferring a phosphatidyl group from a second CDP-diacylglycerol to PG. It requires a divalent metal cation cofactor.

References
PMID 15057822, PMID 22673903, PMID 15489334, PMID 15632090